NT5032 (franciscozorrilla/melanie_screen_GEMs), a genome-scale metabolic model of an organism or community that the file does not name: subsystems with one or two reactions
The model file names no subsystems; reactions are grouped by the subsystem or pathway that their identifiers have in BiGG, VMH, KEGG or MetaCyc, so a group may be only a fragment of its pathway.

- (R)-3-Hydroxytetradecanoyl-[acyl-carrier protein] + CoA ⇌ Acyl carrier protein + (R)-3-hydroxytetradecanoyl-coa in the cytosol. 3 Hydroxyacyl ACPCoA Transacylase, no gene assigned.
- 3-Oxotetradecanoyl-CoA + H+ + NADPH ⇌ NADP+ + (R)-3-hydroxytetradecanoyl-coa in the cytosol. 3R  3 Hydroxyacyl CoANADP oxidoreductase (EC 1.1.1.36), no gene assigned.
Subsystem: PHAs Metabolism

- CoA + 3-Oxoadipyl-CoA → Acetyl-CoA + Succinyl-CoA in the cytosol. 3-oxoadipyl-CoA thiolase (EC 2.3.1.174), encoded by NZ_CP075979_1_2381.
Subsystem: Benzoate degradation

- 2 H2O + Alpha-L-Arabinan (3 subunits) → 3 L-Arabinose in the extracellular space. Alpha-N-arabinofuranosidase, encoded by NZ_CP075979_1_472.
Subsystem: Pentose and glucuronate interconversions

- Crotonoyl-CoA + H+ + NADH → Butanoyl-CoA + NAD+ in the cytosol. Acyl-CoA dehydrogenase (butanoyl-CoA) (EC 1.3.99.2), encoded by NZ_CP075979_1_2482.
- H+ + Trans-Hex-2-enoyl-CoA + NADH → Hexanoyl-CoA (n-C6:0CoA) + NAD+ in the cytosol. Acyl-CoA dehydrogenase (hexanoyl-CoA) (EC 1.3.1.44), encoded by NZ_CP075979_1_2482.
Subsystem: Fatty Acid Degradation

- Acyl carrier protein + H2O → Apoprotein + H+ + Pantetheine 4'-phosphate in the cytosol. [acyl-carrier-protein] phosphodiesterase (EC 3.1.4.14), encoded by NZ_CP075979_1_812.
Subsystem: Vitamins & Cofactor Biosynthesis

- CoA + H2O → 2 H+ + Pantetheine 4'-phosphate + Adenosine 3',5'-bisphosphate in the cytosol. Acyl Carrier Protein Synthase (EC 3.6.1.-), encoded by NZ_CP075979_1_899.
Subsystem: Vitamins and Cofactor Biosynthesis

- 5-amino-1-(5-phospho-D-ribosyl)imidazole + CO2 ⇌ 5-amino-1-(5-phospho-D-ribosyl)imidazole-4-carboxylate + H+ in the cytosol. Phosphoribosylaminoimidazole carboxylase (EC 4.1.1.21), encoded by NZ_CP075979_1_692.
Subsystem: IMP Biosynthesis

- H+ + NADH + Propanal ⇌ NAD+ + 1-Propanol in the cytosol. Alcohol dehydrogenase Propanal (EC 1.1.1.202), encoded by NZ_CP075979_1_546.
- CoA + NAD+ + Propanal ⇌ H+ + NADH + Propanoyl-CoA in the cytosol. Methylmalonate-semialdehyde dehydrogenase (propanol) (EC 1.2.1.87), no gene assigned.
Subsystem: 1 2 Propanediol Catabolism

- 499 H2O + Starch n=1200 repeat units (300 repeat units amylose, 900 repeat units amylopectin, corresponds to potatoe starch) → 100 D-Glucose + 100 Maltose + 300 Maltotriose in the extracellular space. Starch hydrolysis by alpha-1,4-amylase and alpha-1,6 pullulanase, encoded by NZ_CP075979_1_1029.
- 399 H2O + Pullulan (n=1200 repeat units, alpha-1,4 and alph-1,6 bounds) → 400 Maltotriose in the extracellular space. Pullulane hydrolysis by alpha-1,6 pullulanase and ?, encoded by NZ_CP075979_1_1029.
Subsystem: Starch metabolism

- Beta-Alanine + Pyruvate ⇌ L-Alanine + Malonate semialdehyde in the cytosol. B alanine pyruvate aminotransferase (EC 2.6.1.18), no gene assigned.
Subsystem: beta-Alanine metabolism

- Ornithine [cytosol] + L-Arginine [extracellular space] ⇌ L-Arginine [cytosol] + Ornithine [extracellular space]. Arginine/ornithine antiporter, encoded by NZ_CP075979_1_196 or NZ_CP075979_1_406.
Subsystem: ARG transport

- L-Aspartate + H+ → L-Alanine + CO2 in the cytosol. Aspartate 4-decarboxylase (EC 4.1.1.12), encoded by NZ_CP075979_1_1186.
- Pyruvate + L-Serine ⇌ L-Alanine + Hydroxypyruvate in the cytosol. Serine-pyruvate aminotransferase (EC 2.6.1.51), encoded by NZ_CP075979_1_865.
Subsystem: Alanine, aspartate and glutamate metabolism

- Betaine aldehyde + H2O + NADP+ → Glycine betaine + 2 H+ + NADPH in the cytosol. Betaine-aldehyde dehydrogenase (EC 1.2.1.8), no gene assigned.
- H2O + Choline sulfate → Choline + H+ + Sulfate in the cytosol. CHOLINE-SULFATASE-RXN (EC 3.1.6.6), encoded by NZ_CP075979_1_256.
Subsystem: Alternate Carbon and Nitrogen source, Amines and Polyamines Metabolism

- 2 H2O + Cellulose (n=6 repeating units) → 3 Cellobiose in the cytosol. Celluase, no gene assigned.
Subsystem: Cellulose Metabolism

- Choline + NAD+ → Betaine aldehyde + H+ + NADH in the cytosol. Choline dehydrogenase (EC 1.1.1.1), encoded by NZ_CP075979_1_462.
Subsystem: Other Amino Acid Metabolism

- Choline + FAD → Betaine aldehyde + FADH2 in the cytosol. Choline dehydrogenase  FAD dependent (EC 1.1.99.1), encoded by NZ_CP075979_1_870.
Subsystem: Other function

- 2 H2O + Cyanophycin (multi-Larginyl-poli [L--aspartic acid]) polimer (n+2) → L-Arginine + L-Aspartate + Cyanophycin (multi-Larginyl-poli [L--aspartic acid]) polimer (n) in the cytosol. Cyanophycinase, encoded by NZ_CP075979_1_2400.
- L-Arginine + L-Aspartate + 2 ATP + Cyanophycin (multi-Larginyl-poli [L--aspartic acid]) polimer (n) → 2 ADP + 2 H+ + 2 Phosphate + Cyanophycin (multi-Larginyl-poli [L--aspartic acid]) polimer (n+2) in the cytosol. Cyanophycin sinthetase, encoded by NZ_CP075979_1_2399.
Subsystem: cyanophycin metabolism

- Dihydroneopterin → Glycolaldehyde + 2 Amino 4 hydroxy 6 hydroxymethyl 7 8 dihydropteridine in the cytosol. Dihydroneopterin aldolase, encoded by NZ_CP075979_1_1205.
- 4-Aminobenzoate + 2 Amino 4 hydroxy 6 hydroxymethyl 7 8 dihydropteridine → Dihydropteroate + H2O in the cytosol. Dihydropteroate synthase, encoded by NZ_CP075979_1_1204.
Subsystem: Folate biosynthesis

- Formate + NAD+ → CO2 + NADH in the cytosol. Formate dehydrogenase (EC 1.2.1.2), encoded by NZ_CP075979_1_1710.
Subsystem: Methane metabolism

- Reduced FMN + O2 + Taurine → Aminoacetaldehyde + FMN + H+ + H2O + Sulfite in the cytosol. FMNH2 dependent monooxygenase, no gene assigned.
Subsystem: Sulfur metabolism

- 2 Flavodoxin semi oxidized + NADPH → 2 Flavodoxin reduced + H+ + NADP+ in the cytosol. Flavodoxin reductase (NADPH), no gene assigned.
Subsystem: Iron uptake and metabolism

- H2O + Xylan (4 backbone units, 1 glcur side chain) ⇌ D-Glucuronate + Xylotetraose in the cytosol. Alpha-glucuronidase, de-branching xylan, no gene assigned.
- 3 H2O + Xylotetraose ⇌ 4 D-Xylose in the cytosol. Exo-xylosidase, encoded by NZ_CP075979_1_180.
Subsystem: Xylan Metabolism

- 4-Aminobutanoate [cytosol] + L-Glutamate [extracellular space] ⇌ L-Glutamate [cytosol] + 4-Aminobutanoate [extracellular space]. 4-aminobutyrate/glutamate antiport, encoded by NZ_CP075979_1_2247.
Subsystem: Putative Transporters

- ATP + (R)-Glycerate → 3-Phospho-D-glycerate + ADP + H+ in the cytosol. Glycerate kinase (EC 2.7.1.31), encoded by NZ_CP075979_1_873 or NZ_CP075979_1_874.
Subsystem: Glyoxylate Metabolism

- Glycolate + O2 → Glyoxylate + Hydrogen peroxide in the cytosol. Glycolate oxidase (EC 1.1.3.15), encoded by NZ_CP075979_1_343.
Subsystem: Glyoxylate and dicarboxylate metabolism

- (R)-S-Lactoylglutathione ⇌ Reduced glutathione + Methylglyoxal in the cytosol. Glyoxalase I; Ni-dependent (EC 4.4.1.5), encoded by NZ_CP075979_1_460.
Subsystem: Calvin cycle/Pentose phosphate pathway

- 2 Reduced glutathione + Hydrogen peroxide → Oxidized glutathione + 2 H2O in the cytosol. Glutathione peridoxase (EC 1.11.1.9), encoded by NZ_CP075979_1_1131 or NZ_CP075979_1_921.
Subsystem: Glutathione metabolism

- 2 H+ + NADH + Hydroxylamine → H2O + NAD+ + Ammonium in the cytosol. Hydroxylamine reductase (EC 1.7.99.1), encoded by NZ_CP075979_1_2764.
- Nitrate + Reduced thioredoxin → H2O + Nitrite + Oxidized thioredoxin in the cytosol. NTRARz, encoded by NZ_CP075979_1_803.
Subsystem: Nitrite metabolism

- Acetyl-CoA + 20 H+ + 7 Malonyl-CoA + 14 NADPH → 7 CO2 + 8 CoA + 6 H2O + Hexadecanoate (n-C16:0) + 14 NADP+ in the cytosol. B-ketoacyl synthetase (palmitate, n-C16:0) (EC 2.3.1.85), encoded by NZ_CP075979_1_1254 or (NZ_CP075979_1_1254 and NZ_CP075979_1_1257).
Subsystem: Fatty acid elongation

- H2O + Laminaribiose → 2 D-Glucose in the cytosol. Laminaribiase, encoded by NZ_CP075979_1_180.
- 14 H2O + Laminarin (n=30 repeat units, beta -1,3 glc) → 15 Laminaribiose in the extracellular space. Laminarinase (extracellular), encoded by NZ_CP075979_1_392.
Subsystem: Laminarine Metabolism

- H+ + 5,10-Methylenetetrahydrofolate + 2 NADH + Ferredoxin (oxidized form 4:2) ⇌ 5-Methyltetrahydrofolate + 2 NAD+ + Ferredoxin (reduced form 4:2) in the cytosol. 5,10-methylenetetrahydrofolate reductase (Ferredoxin) Electron bifurcating, no gene assigned.
Subsystem: Wood Ljungadhl Pathway

- 4.5 H+ [cytosol] + NADH [cytosol] + Ubiquinone-8 [cytosol] → NAD+ [cytosol] + Ubiquinol-8 [cytosol] + 3.5 H+ [extracellular space]. NADH dehydrogenase (ubiquinone-8 & 3.5 protons) (EC 1.6.5.3), encoded by NZ_CP075979_1_939.
- H+ + NADPH + Succinyl-CoA ⇌ CoA + NADP+ + Succinic semialdehyde in the cytosol. Succinyl-coA reductase (NADPH) (EC 1.2.1.76), encoded by NZ_CP075979_1_2617.
Subsystem: Oxidoreduction of electron transfer metabolites

- ATP + Deamino-NAD+ + L-Glutamine + H2O → AMP + L-Glutamate + H+ + NAD+ + Diphosphate in the cytosol. Nicotinate-mononucleotide adenylyltransferase (EC 6.3.5.1), encoded by NZ_CP075979_1_1242.
- Phosphate + N Ribosylnicotinamide C11H15N2O5 ⇌ H+ + Nicotinamide + Alpha-D-Ribose 1-phosphate in the cytosol. Purine nucleoside phosphorylase (EC 2.4.2.1), encoded by NZ_CP075979_1_1564 or NZ_CP075979_1_2674.
Subsystem: NAD Metabolism

- H+ + Nicotinate + 5-Phospho-alpha-D-ribose 1-diphosphate → Nicotinate D-ribonucleotide + Diphosphate in the cytosol. NAPRTase (EC 2.4.2.11), encoded by NZ_CP075979_1_1367.
Subsystem: Nicotinate and nicotinamide metabolism

- ATP + H2O → ADP + H+ + Phosphate in the cytosol. Nucleoside-triphosphatase (ATP) (EC 3.6.4.9), encoded by NZ_CP075979_1_1917 or NZ_CP075979_1_2220 or NZ_CP075979_1_2649 or NZ_CP075979_1_276.
- ATP + H2O → ADP + H+ + Phosphate in the cytosol. ATP maintenance requirement (EC 3.6.1.15, 3.6.1.3, 3.6.1.5), spontaneous (no gene).
Subsystem: Biomass and maintenance functions

- 2 H+ + Nitrate + Ferredoxin (reduced form 4:2) → H2O + Nitrite + Ferredoxin (oxidized form 4:2) in the cytosol. Nitrate reductase (ferredoxin), encoded by NZ_CP075979_1_1975 and NZ_CP075979_1_1976 and NZ_CP075979_1_1977.
- 5 H+ + Nitrite + 2 Ferredoxin (reduced form 4:2) → H2O + 2 Ferredoxin (oxidized form 4:2) + Hydroxylamine in the cytosol. Nitrite Reductase (hydroxylamine forming), encoded by NZ_CP075979_1_1602 and NZ_CP075979_1_1603 and NZ_CP075979_1_1604.
Subsystem: Nitrate Reduction Pathway

- DTDP-L-rhamnose + Undecaprenyl diphospho N-acetyl-glucosamine → DTDP + H+ + Rhamanosyl-N-acetylglucosamyl-undecaprenyl diphosphate in the cytosol. Rhamnosyltransferase (LPS O16 antigen biosynthesis), no gene assigned.
Subsystem: Arabinogalactan biosynthesis

- ATP [cytosol] + H2O [cytosol] + Ornithine [extracellular space] → ADP [cytosol] + H+ [cytosol] + Ornithine [cytosol] + Phosphate [cytosol]. Ornithine transport via ABC system (EC 3.6.3.21), encoded by NZ_CP075979_1_1493.
Subsystem: ORN transport

- H+ + Pyruvate + Lipoamide → CO2 + S-Acetyldihydrolipoamide in the cytosol. Pyruvate dehydrogenase (lipoamide) (EC 1.2.4.1), encoded by NZ_CP075979_1_1081.
- CoA + S-Acetyldihydrolipoamide ⇌ Acetyl-CoA + Dihydrolipoamide in the cytosol. Pyruvate dehydrogenase (dihydrolipoamide) reversible (EC 2.3.1.12), no gene assigned.
Subsystem: Gluconeogenesis

- NAD+ + Dihydrolipoamide → H+ + NADH + Lipoamide in the cytosol. Pyruvate dehydrogenase (dihydrolipoamide dehydrogenase) reversible (EC 1.8.1.4), encoded by NZ_CP075979_1_1081.
Subsystem: TCA cycle

- ATP + Bicarbonate + Propanoyl-CoA → ADP + H+ + (S)-Methylmalonyl-CoA + Phosphate in the cytosol. Propionyl-CoA carboxylase (EC 6.4.1.3), no gene assigned.
Subsystem: Propanoate metabolism

- ATP + Alpha-D-Ribose 5-phosphate ⇌ AMP + H+ + 5-Phospho-alpha-D-ribose 1-diphosphate in the cytosol. Phosphoribosylpyrophosphate synthetase (EC 2.7.6.1), encoded by NZ_CP075979_1_1711 or NZ_CP075979_1_2668.
Subsystem: Histidine metabolism

- H2O + Raffinose → D-Fructose + Melibiose in the cytosol. Raffinose hydrolyzing enzyme (EC 3.2.1.26), encoded by NZ_CP075979_1_1218 or NZ_CP075979_1_1694.
Subsystem: Raffinose Metabolism

- ATP + H+ + Sulfate → Adenosine 5'-phosphosulfate + Diphosphate in the cytosol. Sulfate adenylyltransferase (EC 2.7.7.4), encoded by NZ_CP075979_1_2225.
Subsystem: Nucleotides

- H+ [extracellular space] + D-Sorbitol [extracellular space] → H+ [cytosol] + D-Sorbitol [cytosol]. D sorbitol transport in via proton symport, encoded by NZ_CP075979_1_781.
Subsystem: Secondary transporters

- Fe2+ + Sirohydrochlorin 2 → 2 H+ + Siroheme in the cytosol. SHCHF2, no gene assigned.
Subsystem: Cofactor Metabolism

- ATP [cytosol] + H2O [cytosol] + Succinate [extracellular space] → ADP [cytosol] + H+ [cytosol] + Phosphate [cytosol] + Succinate [cytosol]. Succinate transport via ABC system, encoded by NZ_CP075979_1_1455.
Subsystem: SUCC transport

- Hydrogen peroxide + Reduced thioredoxin → 2 H2O + Oxidized thioredoxin in the cytosol. Hydrogen peroxide reductase (thioredoxin) (EC 1.11.1.16), encoded by NZ_CP075979_1_1131 or NZ_CP075979_1_295 or NZ_CP075979_1_803 or (NZ_CP075979_1_2537 and NZ_CP075979_1_295) or (NZ_CP075979_1_295 and NZ_CP075979_1_751).
Subsystem: Cofactor and Prosthetic Group Metabolism

- H2O + Thiamin → 4-Amino-5-hydroxymethyl-2-methylpyrimidine + 4-Methyl-5-(2-hydroxyethyl)-thiazole + H+ in the cytosol. Thiaminase (EC 3.5.99.2), encoded by NZ_CP075979_1_2726.
Subsystem: Thiamine metabolism

- 2-Oxoglutarate + L-Tryptophan ⇌ L-Glutamate + Indolepyruvate in the cytosol. Tryptophan transaminase (EC 2.6.1.27), encoded by NZ_CP075979_1_385 or NZ_CP075979_1_721.
Subsystem: Tryptophan metabolism

- H2O + UDP-N-acetyl-D-glucosamine → N-Acetyl-D-mannosamine + H+ + UDP in the cytosol. UDP-N-acetyl-D-glucosamine 2-epimerase (Hydrolysis) (EC 5.1.3.7), encoded by NZ_CP075979_1_2382.
Subsystem: Aminosugar metabolism